One subsystem of 76857.9 (emmamglass/Bacterial_Pathogens_GENRE_Database), a genome-scale metabolic model of Fusobacterium polymorphum: 3 reactions and 2 genes.
The model file names no subsystems; reactions are grouped by the subsystem or pathway that their identifiers have in BiGG, VMH, KEGG or MetaCyc, so a group may be only a fragment of its pathway.
Identifiers like llu:AKJ09_01258 are KEGG genes, often of other species, which seem to stand in for this genome's matching genes.

reaction | equation | compartment | EC | gene rule | PMID
5-fluoromuconolactone lactonohydrolase | 5-Fluoromuconolactone + H2O <=> F- + 2 H+ + Maleylacetate | cytosol | 3.1.1.45 | llu:AKJ09_01258 | -
4-fluoromuconolactone lactonohydrolase | 4-Fluoromuconolactone + H2O <=> 2 H+ + F- + Maleylacetate | cytosol | 3.1.1.45 | llu:AKJ09_01258 | -
4-fluoromuconolactone lyase (decyclizing) | 4-Fluoromuconolactone => 3-Fluoro-cis,cis-muconate + H+ | cytosol | 5.5.1.1 | rer:RER_54220 | -

Subsystem: Fluorobenzoate degradation